Tropane, piperidine and pyridine alkaloid biosynthesis in Bacillus subtilis subsp. spizizenii (strain ATCC 23059 / NRRL B-14472 / W23)
Subsystem of Path2Models BMID000000141206, a genome-scale metabolic model of Bacillus subtilis subsp. spizizenii (strain ATCC 23059 / NRRL B-14472 / W23). It holds 2 reactions and 3 genes.
The model assigns no subsystems; reactions are grouped by the KEGG pathway of their KEGG reaction, so a group may be only a fragment of its pathway. Arrows are two-way because the pipeline did not curate directions.

- 2-oxoglutarate + L-phenylalanine ⇌ keto-phenylpyruvate + L-glutamate in the intracellular. L-Phenylalanine:2-oxoglutarate aminotransferase (EC 2.6.1.1, 2.6.1.24, 2.6.1.42, 2.6.1.5, 2.6.1.57, 2.6.1.58, 2.6.1.60, 2.6.1.7, 2.6.1.9), encoded by BSUW23_11095 or BSUW23_04840 or BSUW23_10970. KEGG R00694.
- pyruvate + L-phenylalanine ⇌ keto-phenylpyruvate + L-alanine zwitterion in the intracellular. L-phenylalanine:pyruvate aminotransferase (EC 2.6.1.58), encoded by BSUW23_04840 or BSUW23_10970 or BSUW23_11095. KEGG R00692.